Pathway: Nucleotide metabolism - Stenotrophomonas sp. LM091
KEGG pathway slm01232
Organism: Stenotrophomonas sp. LM091 (Prokaryotes > Bacteria > other Gammaproteobacteria > Stenotrophomonas)
Projected from a reference pathway through KEGG orthologs, so not all of it need apply to this organism.
Class: Pathway map

Deoxyribonucleotide biosynthesis, ADP/GDP/CDP/UDP => dATP/dGTP/dCTP/dUTP (module M00053, complete in this genome):
1) ADP => dADP. dADP + Thioredoxin disulfide + H2O <=> Thioredoxin + ADP (R02017, EC 1.17.4.1). Catalysed by ribonucleoside-diphosphate reductase alpha chain: BIZ42_00705, BIZ42_10465; ribonucleoside-diphosphate reductase beta chain: BIZ42_00710, BIZ42_10470.
2) dADP <=> dATP. ATP + dADP <=> ADP + dATP (R01137, EC 2.7.4.6). Catalysed by nucleoside-diphosphate kinase: BIZ42_17640.
3) New starting compound: GDP => dGDP. dGDP + Thioredoxin disulfide + H2O <=> GDP + Thioredoxin (R02019, EC 1.17.4.1). Catalysed by ribonucleoside-diphosphate reductase alpha chain: BIZ42_00705, BIZ42_10465; ribonucleoside-diphosphate reductase beta chain: BIZ42_00710, BIZ42_10470.
4) dGDP <=> dGTP. ATP + dGDP <=> ADP + dGTP (R01857, EC 2.7.4.6). Catalysed by nucleoside-diphosphate kinase: BIZ42_17640.
5) New starting compound: CDP => dCDP. dCDP + Thioredoxin disulfide + H2O <=> Thioredoxin + CDP (R02024, EC 1.17.4.1). Catalysed by ribonucleoside-diphosphate reductase alpha chain: BIZ42_00705, BIZ42_10465; ribonucleoside-diphosphate reductase beta chain: BIZ42_00710, BIZ42_10470.
6) dCDP <=> dCTP. ATP + dCDP <=> ADP + dCTP (R02326, EC 2.7.4.6). Catalysed by nucleoside-diphosphate kinase: BIZ42_17640.
7) New starting compound: UDP <=> dUDP. dUDP + Thioredoxin disulfide + H2O <=> Thioredoxin + UDP (R02018, EC 1.17.4.1). Catalysed by ribonucleoside-diphosphate reductase alpha chain: BIZ42_00705, BIZ42_10465; ribonucleoside-diphosphate reductase beta chain: BIZ42_00710, BIZ42_10470.
8) dUDP <=> dUTP. ATP + dUDP <=> ADP + dUTP (R02331, EC 2.7.4.6). Catalysed by nucleoside-diphosphate kinase: BIZ42_17640.

Pyrimidine deoxyribonucleotide biosynthesis, UDP => dTTP (module M00938, complete in this genome):
1) UDP <=> dUDP. Reaction R02018 (BIZ42_00705, BIZ42_10465, BIZ42_00710, BIZ42_10470), as in step 7 of module M00053.
2) dUDP <=> dUTP. Reaction R02331 (BIZ42_17640), as in step 8 of module M00053.
3) dUTP => dUMP. dUTP + H2O <=> dUMP + Diphosphate (R02100, EC 3.6.1.23). Catalysed by dUTP diphosphatase: BIZ42_10990.
4) dUMP => dTMP. dUMP + 5,10-Methylenetetrahydrofolate <=> Dihydrofolate + dTMP (R02101, EC 2.1.1.45). Catalysed by thymidylate synthase: BIZ42_12630.
5) dTMP => dTDP. ATP + dTMP <=> ADP + dTDP (R02094, EC 2.7.4.9). Catalysed by dTMP kinase: BIZ42_13840.
6) dTDP <=> dTTP. ATP + dTDP <=> ADP + dTTP (R02093, EC 2.7.4.6). Catalysed by nucleoside-diphosphate kinase: BIZ42_17640.

Guanine ribonucleotide biosynthesis, IMP => GDP,GTP (module M00050, complete in this genome):
1) IMP => Xanthosine 5'-phosphate. IMP + NAD+ + H2O <=> Xanthosine 5'-phosphate + NADH + H+ (R01130, EC 1.1.1.205). Catalysed by IMP dehydrogenase: BIZ42_17690.
2) Xanthosine 5'-phosphate => GMP. ATP + Xanthosine 5'-phosphate + Ammonia <=> AMP + Diphosphate + GMP (R01230, EC 6.3.5.2). Catalysed by GMP synthase (glutamine-hydrolysing): BIZ42_09155, BIZ42_17695. Alternatively: ATP + Xanthosine 5'-phosphate + L-Glutamine + H2O <=> AMP + Diphosphate + GMP + L-Glutamate (R01231, EC 6.3.5.2). Catalysed by GMP synthase (glutamine-hydrolysing): BIZ42_09155, BIZ42_17695.
3) GMP <=> GDP. ATP + GMP <=> ADP + GDP (R00332, EC 2.7.4.8). Catalysed by guanylate kinase: BIZ42_05815.
4) GDP <=> GTP. ATP + GDP <=> ADP + GTP (R00330, EC 2.7.4.6). Catalysed by nucleoside-diphosphate kinase: BIZ42_17640.

Pyrimidine ribonucleotide biosynthesis, UMP => UDP/UTP,CDP/CTP (module M00052, complete in this genome):
1) UMP <=> UDP. ATP + UMP <=> ADP + UDP (R00158, EC 2.7.4.22). Catalysed by uridylate kinase: BIZ42_15415.
2) UDP <=> UTP. ATP + UDP <=> ADP + UTP (R00156, EC 2.7.4.6). Catalysed by nucleoside-diphosphate kinase: BIZ42_17640.
3) UTP => CTP. ATP + UTP + Ammonia <=> ADP + Orthophosphate + CTP (R00571, EC 6.3.4.2). Catalysed by CTP synthase: BIZ42_16535. Alternatively: ATP + UTP + L-Glutamine + H2O <=> ADP + Orthophosphate + CTP + L-Glutamate (R00573, EC 6.3.4.2). Catalysed by CTP synthase: BIZ42_16535.
4) CTP <=> CDP. ATP + CDP <=> ADP + CTP (R00570, EC 2.7.4.6). Catalysed by nucleoside-diphosphate kinase: BIZ42_17640.

Adenine ribonucleotide biosynthesis, IMP => ADP,ATP (module M00049, complete in this genome):
1) IMP => N6-(1,2-Dicarboxyethyl)-AMP. GTP + IMP + L-Aspartate <=> GDP + Orthophosphate + N6-(1,2-Dicarboxyethyl)-AMP (R01135, EC 6.3.4.4). Catalysed by adenylosuccinate synthase: BIZ42_04675.
2) N6-(1,2-Dicarboxyethyl)-AMP => AMP. N6-(1,2-Dicarboxyethyl)-AMP <=> Fumarate + AMP (R01083, EC 4.3.2.2). Catalysed by adenylosuccinate lyase: BIZ42_02760.
3) AMP <=> ADP. ATP + AMP <=> 2 ADP (R00127, EC 2.7.4.3). Catalysed by adenylate kinase: BIZ42_05980.
4) ADP <=> ATP. ATP + NDP <=> ADP + Nucleoside triphosphate (R00331, EC 2.7.4.6). Catalysed by nucleoside-diphosphate kinase: BIZ42_17640.

Adenine ribonucleotide degradation, AMP => Urate (module M00958, partly present):
1) AMP => IMP. Reaction R00181. No gene is listed for this step.
2) IMP => Inosine. IMP + H2O <=> Inosine + Orthophosphate (R01126, EC 3.1.3.5). Catalysed by 5'-nucleotidase: BIZ42_02620; 5'/3'-nucleotidase: BIZ42_16580.
3) From the substrate of step 1: AMP => Adenosine. AMP + H2O <=> Adenosine + Orthophosphate (R00183, EC 3.1.3.5). Catalysed by 5'-nucleotidase: BIZ42_02620; 5'/3'-nucleotidase: BIZ42_16580.
4) Adenosine => Inosine. Adenosine + H2O <=> Inosine + Ammonia (R01560, EC 3.5.4.4). Catalysed by purine-nucleoside/S-methyl-5'-thioadenosine phosphorylase / adenosine deaminase: BIZ42_05400.
5) Inosine <=> Hypoxanthine. Inosine + Orthophosphate <=> Hypoxanthine + alpha-D-Ribose 1-phosphate (R01863, EC 2.4.2.1). Catalysed by purine-nucleoside/S-methyl-5'-thioadenosine phosphorylase / adenosine deaminase: BIZ42_05400.
6) Hypoxanthine => Xanthine. Reaction R01768 or R01769. No gene is listed for this step.
7) Xanthine => Urate. Reaction R02103 or R02107. No gene is listed for this step.

Guanine ribonucleotide degradation, GMP => Urate (module M00959, partly present):
1) GMP => Guanosine. GMP + H2O <=> Guanosine + Orthophosphate (R01227, EC 3.1.3.5). Catalysed by 5'-nucleotidase: BIZ42_02620; 5'/3'-nucleotidase: BIZ42_16580.
2) Guanosine <=> Guanine. Guanosine + Orthophosphate <=> Guanine + alpha-D-Ribose 1-phosphate (R02147, EC 2.4.2.1). Catalysed by purine-nucleoside/S-methyl-5'-thioadenosine phosphorylase / adenosine deaminase: BIZ42_05400.
3) Guanine => Xanthine. Reaction R01676. No gene is listed for this step.
4) Xanthine => Urate. Reaction R02103 or R02107. No gene is listed for this step.

Further reactions:
* AMP => Adenine. AMP + H2O <=> Adenine + D-Ribose 5-phosphate (R00182, EC 3.2.2.4). Catalysed by AMP nucleosidase: BIZ42_06470; pyrimidine/purine-5'-nucleotide nucleosidase: BIZ42_15970.
* Adenine <=> AMP. AMP + Diphosphate <=> Adenine + 5-Phospho-alpha-D-ribose 1-diphosphate (R00190, EC 2.4.2.7). Catalysed by adenine phosphoribosyltransferase: BIZ42_17505.
* Hypoxanthine => IMP. IMP + Diphosphate <=> Hypoxanthine + 5-Phospho-alpha-D-ribose 1-diphosphate (R01132, EC 2.4.2.8). Catalysed by hypoxanthine phosphoribosyltransferase: BIZ42_04435.
* dGMP => Deoxyguanosine. dGMP + H2O <=> Deoxyguanosine + Orthophosphate (R01968, EC 3.1.3.5). Catalysed by 5'-nucleotidase: BIZ42_02620; 5'/3'-nucleotidase: BIZ42_16580.
* Guanine => GMP. GMP + Diphosphate <=> Guanine + 5-Phospho-alpha-D-ribose 1-diphosphate (R01229, EC 2.4.2.8). Catalysed by hypoxanthine phosphoribosyltransferase: BIZ42_04435.
* dGMP <=> dGDP. ATP + dGMP <=> ADP + dGDP (R02090, EC 2.7.4.8). Catalysed by guanylate kinase: BIZ42_05815.
* CMP => Cytosine. CMP + H2O <=> Cytosine + D-Ribose 5-phosphate (R00510, EC 3.2.2.10). Catalysed by pyrimidine/purine-5'-nucleotide nucleosidase: BIZ42_15970.
* Cytosine => Uracil. Cytosine + H2O <=> Uracil + Ammonia (R00974, EC 3.5.4.1). Catalysed by cytosine/creatinine deaminase: BIZ42_06900.
* Uracil => UMP. UMP + Diphosphate <=> Uracil + 5-Phospho-alpha-D-ribose 1-diphosphate (R00966, EC 2.4.2.9). Catalysed by uracil phosphoribosyltransferase: BIZ42_17070.
* UMP => Uridine. UMP + H2O <=> Uridine + Orthophosphate (R00963, EC 3.1.3.5). Catalysed by 5'-nucleotidase: BIZ42_02620; 5'/3'-nucleotidase: BIZ42_16580.
* UMP => Uracil. UMP + H2O <=> Uracil + D-Ribose 5-phosphate (R12955, EC 3.2.2.10). Catalysed by pyrimidine/purine-5'-nucleotide nucleosidase: BIZ42_15970.
* CMP => Cytidine. CMP + H2O <=> Cytidine + Orthophosphate (R00511, EC 3.1.3.5). Catalysed by 5'-nucleotidase: BIZ42_02620; 5'/3'-nucleotidase: BIZ42_16580.
* CMP <=> CDP. ATP + CMP <=> ADP + CDP (R00512, EC 2.7.4.25). Catalysed by CMP/dCMP kinase: BIZ42_17585.
* dUMP => dUDP. ATP + dUMP <=> ADP + dUDP (R02098, EC 2.7.4.9). Catalysed by dTMP kinase: BIZ42_13840.
* dUMP => Deoxyuridine. dUMP + H2O <=> Deoxyuridine + Orthophosphate (R02102, EC 3.1.3.5). Catalysed by 5'-nucleotidase: BIZ42_02620; 5'/3'-nucleotidase: BIZ42_16580.
* Deoxyuridine => dUMP. ATP + Deoxyuridine <=> ADP + dUMP (R02099, EC 2.7.1.21). Catalysed by thymidine kinase: BIZ42_09855.
* dCMP => Deoxycytidine. dCMP + H2O <=> Deoxycytidine + Orthophosphate (R01664, EC 3.1.3.5). Catalysed by 5'-nucleotidase: BIZ42_02620; 5'/3'-nucleotidase: BIZ42_16580.
* dCMP <=> dCDP. ATP + dCMP <=> ADP + dCDP (R01665, EC 2.7.4.25). Catalysed by CMP/dCMP kinase: BIZ42_17585.
* dCTP => dUTP. dCTP + H2O <=> dUTP + Ammonia (R02325, EC 3.5.4.13). Catalysed by dCTP deaminase: BIZ42_03955.
* dTMP => Thymidine. dTMP + H2O <=> Thymidine + Orthophosphate (R01569, EC 3.1.3.5). Catalysed by 5'-nucleotidase: BIZ42_02620; 5'/3'-nucleotidase: BIZ42_16580.
* Thymidine => dTMP. ATP + Thymidine <=> ADP + dTMP (R01567, EC 2.7.1.21). Catalysed by thymidine kinase: BIZ42_09855.
* dTMP => Thymine. dTMP + H2O <=> Thymine + 2-Deoxy-D-ribose 1-phosphate (R12956, EC 3.2.2.10). Catalysed by pyrimidine/purine-5'-nucleotide nucleosidase: BIZ42_15970.
* dTTP => dTMP. dTTP + H2O <=> dTMP + Diphosphate (R11323, EC 3.6.1.9, 3.6.1.-). Catalysed by nucleoside triphosphate diphosphatase: BIZ42_05005; nucleoside triphosphate pyrophosphatase: BIZ42_04130.
* Adenosine <=> AMP. ATP + Adenosine <=> ADP + AMP (R00185, EC 2.7.1.20). Catalysed by adenosine kinase: BIZ42_06860.
* Adenosine <=> Adenine. Adenosine + Orthophosphate <=> Adenine + alpha-D-Ribose 1-phosphate (R01561, EC 2.4.2.1). Catalysed by purine-nucleoside/S-methyl-5'-thioadenosine phosphorylase / adenosine deaminase: BIZ42_05400.
* Xanthine => Xanthosine 5'-phosphate. Xanthosine 5'-phosphate + Diphosphate <=> Xanthine + 5-Phospho-alpha-D-ribose 1-diphosphate (R02142, EC 2.4.2.8). Catalysed by hypoxanthine phosphoribosyltransferase: BIZ42_04435.
* Xanthosine 5'-phosphate => Xanthosine. Xanthosine 5'-phosphate + H2O <=> Xanthosine + Orthophosphate (R02719, EC 3.1.3.5). Catalysed by 5'-nucleotidase: BIZ42_02620; 5'/3'-nucleotidase: BIZ42_16580.
* ATP => AMP. ATP + H2O <=> AMP + Diphosphate (R00087, EC 3.6.1.9). Catalysed by nucleoside triphosphate diphosphatase: BIZ42_05005.
* GTP => GMP. GTP + H2O <=> GMP + Diphosphate (R00426, EC 3.6.1.9). Catalysed by nucleoside triphosphate diphosphatase: BIZ42_05005.
* UTP => UMP. UTP + H2O <=> UMP + Diphosphate (R00662, EC 3.6.1.9, 3.6.1.-). Catalysed by nucleoside triphosphate diphosphatase: BIZ42_05005; nucleoside triphosphate pyrophosphatase: BIZ42_04130; UTP pyrophosphatase: BIZ42_04345.
* CTP => CMP. CTP + H2O <=> CMP + Diphosphate (R00515, EC 3.6.1.9, 3.6.1.-). Catalysed by nucleoside triphosphate diphosphatase: BIZ42_05005; nucleoside triphosphate pyrophosphatase: BIZ42_04130.
* XTP => Xanthosine 5'-phosphate. XTP + H2O <=> Xanthosine 5'-phosphate + Diphosphate (R02720, EC 3.6.1.66). Catalysed by XTP/dITP diphosphohydrolase: BIZ42_05835.
* dIDP <=> dITP. ATP + dIDP <=> ADP + dITP (R03530, EC 2.7.4.6). Catalysed by nucleoside-diphosphate kinase: BIZ42_17640.
* dITP => 2'-Deoxyinosine 5'-phosphate. dITP + H2O <=> 2'-Deoxyinosine 5'-phosphate + Diphosphate (R03531, EC 3.6.1.66). Catalysed by XTP/dITP diphosphohydrolase: BIZ42_05835.
* 2'-Deoxyinosine 5'-phosphate => Deoxyinosine. 2'-Deoxyinosine 5'-phosphate + H2O <=> Deoxyinosine + Orthophosphate (R12958, EC 3.1.3.5). Catalysed by 5'-nucleotidase: BIZ42_02620; 5'/3'-nucleotidase: BIZ42_16580.
* IDP <=> ITP. ATP + IDP <=> ADP + ITP (R00722, EC 2.7.4.6). Catalysed by nucleoside-diphosphate kinase: BIZ42_17640.
* dAMP <=> dADP. ATP + dAMP <=> ADP + dADP (R01547, EC 2.7.4.3). Catalysed by adenylate kinase: BIZ42_05980.
* dAMP => Deoxyadenosine. dAMP + H2O <=> Deoxyadenosine + Orthophosphate (R02088, EC 3.1.3.5). Catalysed by 5'-nucleotidase: BIZ42_02620; 5'/3'-nucleotidase: BIZ42_16580.

Modules complete in this genome:
* Adenine ribonucleotide biosynthesis, IMP => ADP,ATP (M00049)
* Guanine ribonucleotide biosynthesis, IMP => GDP,GTP (M00050)
* Pyrimidine ribonucleotide biosynthesis, UMP => UDP/UTP,CDP/CTP (M00052)
* Deoxyribonucleotide biosynthesis, ADP/GDP/CDP/UDP => dATP/dGTP/dCTP/dUTP (M00053)
* Pyrimidine deoxyribonucleotide biosynthesis, UDP => dTTP (M00938)
